One subsystem of Path2Models BMID000000142783, a genome-scale metabolic model of Listeria monocytogenes SLCC2755: 3 reactions and 4 genes.
The model assigns no subsystems; reactions are grouped by the KEGG pathway of their KEGG reaction, so a group may be only a fragment of its pathway. Arrows are two-way because the pipeline did not curate directions.

- CoA + acetoacetyl-CoA(4-) <-> 2 acetyl-CoA(4-) in the intracellular. Acetyl-CoA:acetyl-CoA C-acetyltransferase (EC 2.3.1.16, 2.3.1.9), encoded by LMOSLCC2755_1419. KEGG R00238.
- 2 H(+) + 2 hydrogen peroxide + 2 superoxide + Cinnavalininate <-> 2 3-hydroxyanthranilate + 4 dioxygen in the intracellular. R02670 (EC 1.11.1.21, 1.11.1.6), encoded by LMOSLCC2755_2809. KEGG R02670.
- H2O + indole-3-acetamide <-> NH4(+) + indole-3-acetate in the intracellular. Indole-3-acetamide amidohydrolase (EC 3.5.1.4), encoded by LMOSLCC2755_0847 or LMOSLCC2755_2616. KEGG R03096.

Genes: LMOSLCC2755_1419, LMOSLCC2755_2809, LMOSLCC2755_0847, LMOSLCC2755_2616

Subsystem: Tryptophan metabolism